Lysine biosynthesis in Neorickettsia risticii (strain Illinois)
Subsystem of Path2Models BMID000000141670, a genome-scale metabolic model of Neorickettsia risticii (strain Illinois). It holds 6 reactions and 6 genes.
The model assigns no subsystems; reactions are grouped by the KEGG pathway of their KEGG reaction, so a group may be only a fragment of its pathway. Arrows are two-way because the pipeline did not curate directions.

1. L-Aspartate-4-semialdehyde:NADP+ oxidoreductase (phosphorylating) (MNXR832_i), EC 1.2.1.11
   H(+) + 4-phosphonato-L-aspartic acid(2-) + NADPH <-> L-aspartate 4-semialdehyde + NADP(+) + phosphate  (intracellular)
   Genes: NRI_0251

2. L-aspartate-4-semialdehyde hydro-lyase [adding pyruvate and cyclizing; (2S,4S)-4-hydroxy-2,3,4,5-tetrahydrodipicolinate-forming] (MNXR61396_i), EC 4.3.3.-, 4.3.3.7
   pyruvate + L-aspartate 4-semialdehyde <-> H(+) + H2O + (4S)-4-hydroxy-2,3,4,5-tetrahydro-(2S)-dipicolinate  (intracellular)
   Genes: NRI_0891

3. UDP-N-acetylmuramoyl-L-alanyl-D-glutamyl-meso-2,6-diaminoheptanedioate:D-alanyl-D-alanine ligase(ADP-forming) (MNXR5251_i), EC 6.3.2.10, 6.3.2.15
   H(+) + UDP-N-acetylmuramoyl-L-alanyl-D-glutamyl-6-carboxy-L-lysyl-D-alanyl-D-alanine + ADP + phosphate <-> UDP-N-acetylmuramoyl-L-alanyl-D-gamma-glutamyl-meso-2,6-diaminoheptanedioate(4-) + ATP + D-alanyl-D-alanine  (intracellular)
   Genes: NRI_0453

4. UDP-N-acetylmuramoyl-L-alanyl-D-glutamate:(L)-meso-2,6-diaminoheptanedioate gamma-ligase (ADP-forming) (MNXR5186_i), EC 6.3.2.13
   H(+) + UDP-N-acetylmuramoyl-L-alanyl-D-gamma-glutamyl-meso-2,6-diaminoheptanedioate(4-) + ADP + phosphate <-> ATP + meso-2,6-diaminopimelic acid dizwitterion + UDP-N-acetylmuramoyl-L-alanyl-D-glutamate(4-)  (intracellular)
   Genes: NRI_0236

5. N-Succinyl-L-2,6-diaminoheptanedioate:2-oxoglutarate amino-transferase (MNXR32377_i), EC 2.6.1.17
   L-2-succinylamino-6-oxoheptanedioate(3-) + L-glutamate <-> N-(3-carboxylatopropionyl)-LL-2,6-diaminopimelate(2-) + 2-oxoglutarate  (intracellular)
   Genes: NRI_0819

6. 2-Hydroxybutane-1,2,4-tricarboxylate hydro-lyase (MNXR3441_i), EC 4.2.1.114, 4.2.1.36, 4.2.1.79
   H2O + but-1-ene-1,2,4-tricarboxylate <-> (2R)-homocitrate  (intracellular)
   Genes: NRI_0573